biotin biosynthesis I in Bacteroides sp. N54.MGS-20
Subsystem of 1637511.0 (lanl/friendlyNets), a genome-scale metabolic model of Bacteroides sp. N54.MGS-20. It holds 9 reactions and 12 genes.
The model file names no subsystems; reactions are grouped by the subsystem or pathway that their identifiers have in BiGG, VMH, KEGG or MetaCyc, so a group may be only a fragment of its pathway.

1. rxn41452_c0, EC 2.1.1.197
   S-Adenosyl-L-methionine + Malonyl-acyl-carrierprotein- <-> S-Adenosyl-homocysteine + Malonyl-acp-methyl-ester  (cytosol)
   Genes: WP_122142407.1

2. 3-oxo-glutaryl-[acp] methyl ester synthase (rxn47768_c0)
   Malonyl-acp-methyl-ester + Malonyl-acyl-carrierprotein- <-> CO2 + ACP + 3-Ketoglutaryl-ACP-methyl-ester  (cytosol)
   Genes: WP_005779512.1

3. 3-oxo-glutaryl-[acp] methyl ester reductase (rxn21857_c0), EC 1.1.1.100
   3-Ketoglutaryl-ACP-methyl-ester + NADPH + H+ <-> 3-Hydroxyglutaryl-ACP-methyl-ester + NADP  (cytosol)
   Genes: WP_005783025.1 or WP_122142091.1 or WP_005820920.1

4. RXN-11477 (rxn21858_c0), EC 4.2.1.59
   3-Hydroxyglutaryl-ACP-methyl-ester -> H2O + Enoylglutaryl-ACP-methyl-esters  (cytosol)
   Genes: WP_005775630.1

5. RXN-11478 (rxn21859_c0), EC 1.3.1.10
   Enoylglutaryl-ACP-methyl-esters + NADPH + H+ <-> Glutaryl-ACP-methyl-esters + NADP  (cytosol)
   Genes: WP_005775707.1

6. 3-oxo-pimeloyl-[acp] methyl ester reductase (rxn21861_c0), EC 1.1.1.100
   3-Ketopimeloyl-ACP-methyl-esters + NADPH + H+ <-> NADP + 3-hydroxypimeloyl-ACP-methyl-esters  (cytosol)
   Genes: WP_005783025.1 or WP_122142091.1 or WP_005820920.1 or WP_122141600.1 or WP_122141601.1 or WP_122143531.1 or WP_122141607.1

7. RXN-11481 (rxn21862_c0), EC 4.2.1.59
   3-hydroxypimeloyl-ACP-methyl-esters -> H2O + Enoylpimeloyl-ACP-methyl-esters  (cytosol)
   Genes: WP_005775630.1

8. RXN-11482 (rxn21863_c0), EC 1.3.1.10
   Enoylpimeloyl-ACP-methyl-esters + NADPH + H+ <-> NADP + O-[S-(6-methoxycarbonylhexanoyl)pantetheine-4'-phosphoryl]-L-serine(1-) residue  (cytosol)
   Genes: WP_005775707.1

9. biotin synthase (rxn17731_c0), EC 2.8.1.6
   2 S-Adenosyl-L-methionine + L-Cysteine + Dethiobiotin -> L-Alanine + 2 L-Methionine + BIOT + 2 5'-Deoxyadenosine  (cytosol)
   Genes: WP_122142405.1